Selenocompound metabolism - Borreliella garinii NMJW1
KEGG pathway bgn00450
Organism: Borreliella garinii NMJW1 (Prokaryotes > Bacteria > Spirochaetota > Borreliella)
Projected from a reference pathway through KEGG orthologs, so not all of it need apply to this organism.
Class: Metabolism > Metabolism of other amino acids

Reactions
* L-Selenocysteine => L-Alanine + Hydrogen selenide. L-Selenocysteine + Reduced acceptor <=> Hydrogen selenide + L-Alanine + Acceptor (R03599, EC 4.4.1.16). Catalysed by cysteine desulfurase / selenocysteine lyase: BgCN_0084.
* L-Selenomethionine => Selenomethionyl-tRNA(Met). ATP + L-Selenomethionine + tRNA(Met) <=> AMP + Diphosphate + Selenomethionyl-tRNA(Met) (R04773, EC 6.1.1.10). Catalysed by methionyl-tRNA synthetase: BgCN_0605.
* Selenite => Hydrogen selenide. Hydrogen selenide + 3 NADP+ + 3 H2O <=> Selenite + 3 NADPH + 5 H+ (R03596, EC 1.8.1.9). Catalysed by thioredoxin reductase (NADPH): BgCN_0533.
* Methylselenic acid => Methaneselenol. 2 NADPH + 2 H+ + Methylselenic acid <=> 2 NADP+ + 2 H2O + Methaneselenol (R09372, EC 1.8.1.9). Catalysed by thioredoxin reductase (NADPH): BgCN_0533.
